SRR9220428.asm1 (Gibbons-Lab/2021_microbiome_course_data): Alternate Carbon and Nitrogen source, Nucleotide Metabolism
Organism: an organism or community that the file does not name
5 reactions and 2 genes.
The model file names no subsystems; reactions are grouped by the subsystem or pathway that their identifiers have in BiGG, VMH, KEGG or MetaCyc, so a group may be only a fragment of its pathway.

reaction | equation | compartment | EC | gene rule | PMID
Beta ureidopropionase | 3-Ureidoisobutyrate + H2O + 2 H+ => L-3-Amino-isobutanoate + CO2 + Ammonium | cytosol | - | - | -
Urate oxidase | H2O + O2 + Urate => 5-Hydroxyisourate + Hydrogen peroxide + H+ | cytosol | 1.7.3.3 | k141_96_27 | -
Hydroxyisourate hydrolase | 5-Hydroxyisourate + H2O <=> 5-Hydroxy-2-oxo-4-ureido-2,5-dihydro-1H-imidazole-5-carboxylate | cytosol | 3.5.2.17 | k141_48_62 | -
2 oxo 4 hydroxy 4 carboxy 5 ureidoimidazoline decarboxylase  alltn R producing | 5-Hydroxy-2-oxo-4-ureido-2,5-dihydro-1H-imidazole-5-carboxylate + H+ => Allantoin + CO2 | cytosol | - | none (spontaneous) | -
Allantoin racemase | Allantoin (alltn__R_c) <=> Allantoin (alltn_c) | cytosol | - | - | -

Genes: k141_48_62, k141_96_27